Lactobacillus vini DSM 20605 (Tjmoutinho/Lactobacillus): Naphthalene degradation
Organism: Liquorilactobacillus vini DSM 20605
7 reactions and 3 genes.
The model file names no subsystems; reactions are grouped by the subsystem or pathway that their identifiers have in BiGG, VMH, KEGG or MetaCyc, so a group may be only a fragment of its pathway.

reaction | equation | compartment | EC | gene rule | PMID
rxn04723_c: rxn04723 | H2O + NAD + 3-Methylsalicylaldehyde <-> NADH + 2 H+ + 3-Methylsalicylate | cytosol | 1.2.1.- | 1133569_._3_._peg_._2102 | -
rxn04736_c: (2-naphthyl)methanol:NAD+ oxidoreductase | NAD + (2-Naphthyl)methanol <-> NADH + H+ + 2-Naphthaldehyde | cytosol | 1.1.1.1 | 1133569_._3_._peg_._226 or 1133569_._3_._peg_._638 | -
rxn04737_c: rxn04737 | H2O + NAD + 2-Naphthaldehyde <-> NADH + 2 H+ + 2-Naphthoic acid | cytosol | 1.2.1.- | 1133569_._3_._peg_._2102 | -
rxn02107_c: salicylaldehyde:NAD+ oxidoreductase | H2O + NAD + Salicylaldehyde <-> NADH + 2 H+ + SALC | cytosol | 1.2.1.-, 1.2.1.65 | 1133569_._3_._peg_._2102 | -
rxn04726_c: 1-hydroxymethylnaphthalene:NAD+ oxidoreductase | NAD + 1-Naphthalenemethanol <-> NADH + H+ + 1-Naphthaldehyde | cytosol | 1.1.1.1 | 1133569_._3_._peg_._226 or 1133569_._3_._peg_._638 | -
rxn04727_c: rxn04727 | H2O + NAD + 1-Naphthaldehyde <-> NADH + 2 H+ + 1-Naphthoic acid | cytosol | 1.2.1.- | 1133569_._3_._peg_._2102 | -
rxn04744_c: rxn04744 | H2O + NAD + 4-Hydroxymethylsalicylaldehyde <-> NADH + 2 H+ + 4-Hydroxymethylsalicylate | cytosol | 1.2.1.- | 1133569_._3_._peg_._2102 | -